pectin degradation II in an organism or community that the file does not name
Subsystem of filtered-Reactions.tbl (DriesClose/Validation-PaRMMoSaHN), a genome-scale metabolic model of an organism or community that the file does not name. It holds 4 reactions and 1 gene.

1. D-glucuronate aldose-ketose-isomerase (rxn01080_c0), EC 5.3.1.12
   Glucuronate <=> D-Fructuronate  (cytosol)
   Genes: KDHFCO_04510

2. D-glucuronate aldose-ketose-isomerase (rxn15213_c0), EC 5.3.1.12
   beta-D-Glucuronic acid <=> D-Fructuronate  (cytosol)
   Genes: KDHFCO_04510

3. D-Galacturonate aldose-ketose-isomerase (rxn01457_c0), EC 5.3.1.12
   D-Galacturonate <=> D-Tagaturonate  (cytosol)
   Genes: KDHFCO_04510

4. D-Galacturonate aldose-ketose-isomerase (rxn15293_c0), EC 5.3.1.12
   galacturonate <=> D-Tagaturonate  (cytosol)
   Genes: KDHFCO_04510